Methane metabolism in Escherichia coli O104 H4 str 11 4632 C2
Subsystem of AGORA2 Escherichia coli O104 H4 str 11 4632 C2, a genome-scale metabolic model of Escherichia coli O104 H4 str 11 4632 C2, version 2.01. It holds 5 reactions and 6 genes.

reaction | equation | compartment | EC | gene rule | PMID
6-phospho-3-hexuloisomerase | D-arabino-6-Phospho-hex-3-ulose <=> D-Fructose 6-phosphate | cytosol | 5.3.1.27 | EULG_RS21825 or WP_001149592.1 | -
alpha,beta-Dihydroxyethyl-TPP:formaldehyde glycolaldehydetransferase | alpha,beta-Dihydroxyethyl-ThDP + formaldehyde <=> glycerone + proton + Thiamine diphosphate | cytosol | - | WP_000006808.1 | -
D-Xylulose-5-phosphate:formaldehyde glycolaldehydetransferase | formaldehyde + D-xylulose 5-phosphate(2-) <=> glycerone + Glyceraldehyde 3-phosphate | cytosol | - | WP_000006808.1 | -
formaldehyde dehydrogenase | hydroxymethylglutathione + Nicotinamide adenine dinucleotide <=> S-formylglutathionate(1-) + proton + Nicotinamide adenine dinucleotide - reduced | cytosol | 1.1.1, 1.1.1.284 | EULG_RS15395 or WP_000842102.1 | -
S-(hydroxymethyl)glutathione:NADP+ oxidoreductase | S-(hydroxymethyl)glutathione(1-) + Nicotinamide adenine dinucleotide phosphate <=> S-formylglutathionate(1-) + proton + Nicotinamide adenine dinucleotide phosphate - reduced | cytosol | 1.1.1.284 | WP_000646142.1 or (WP_000842102.1 or EULG_RS15395) | -